Pathway: Glycolysis / Gluconeogenesis - Leuconostoc mesenteroides KFRI-MG
KEGG pathway lmk00010
Organism: Leuconostoc mesenteroides KFRI-MG (Prokaryotes > Bacteria > Bacilli > Leuconostoc)
The steps and any description are KEGG's general ones. This genome's genes are matched to them by orthology.
Class: Metabolism > Carbohydrate metabolism

[Glycolysis, core module involving three-carbon compounds (module M00002, complete in this genome)]
1. Glycerone phosphate <=> D-Glyceraldehyde 3-phosphate. D-Glyceraldehyde 3-phosphate <=> Glycerone phosphate (R01015, EC 5.3.1.1). Catalysed by triosephosphate isomerase (TIM): LMES_0185.
2. D-Glyceraldehyde 3-phosphate <=> 3-Phospho-D-glyceroyl phosphate. D-Glyceraldehyde 3-phosphate + Orthophosphate + NAD+ <=> 3-Phospho-D-glyceroyl phosphate + NADH + H+ (R01061, EC 1.2.1.12). Catalysed by glyceraldehyde 3-phosphate dehydrogenase (phosphorylating): LMES_0247.
3. 3-Phospho-D-glyceroyl phosphate <=> 3-Phospho-D-glycerate. ATP + 3-Phospho-D-glycerate <=> ADP + 3-Phospho-D-glyceroyl phosphate (R01512, EC 2.7.2.3). Catalysed by phosphoglycerate kinase: LMES_1675.
4. 3-Phospho-D-glycerate <=> 2-Phospho-D-glycerate. 2-Phospho-D-glycerate <=> 3-Phospho-D-glycerate (R01518, EC 5.4.2.11). Catalysed by 2,3-bisphosphoglycerate-dependent phosphoglycerate mutase: LMES_0707, LMES_1381, LMES_1629.
5. 2-Phospho-D-glycerate <=> Phosphoenolpyruvate. 2-Phospho-D-glycerate <=> Phosphoenolpyruvate + H2O (R00658, EC 4.2.1.11). Catalysed by enolase 1/2/3: LMES_0186.
6. Phosphoenolpyruvate => Pyruvate. ATP + Pyruvate <=> ADP + Phosphoenolpyruvate (R00200, EC 2.7.1.40). Catalysed by pyruvate kinase: LMES_0699.

[Pyruvate oxidation, pyruvate => acetyl-CoA (module M00307, complete in this genome)]
1. Pyruvate + Thiamin diphosphate => 2-(alpha-Hydroxyethyl)thiamine diphosphate. Pyruvate + Thiamin diphosphate <=> 2-(alpha-Hydroxyethyl)thiamine diphosphate + CO2 (R00014, EC 1.2.4.1). Catalysed by pyruvate dehydrogenase E1 component subunit alpha: LMES_0662; pyruvate dehydrogenase E1 component subunit beta: LMES_0663.
2. 2-(alpha-Hydroxyethyl)thiamine diphosphate + Enzyme N6-(lipoyl)lysine <=> [Dihydrolipoyllysine-residue acetyltransferase] S-acetyldihydrolipoyllysine + Thiamin diphosphate (R03270, EC 1.2.4.1). Catalysed by pyruvate dehydrogenase E1 component subunit alpha: LMES_0662; pyruvate dehydrogenase E1 component subunit beta: LMES_0663.
3. [Dihydrolipoyllysine-residue acetyltransferase] S-acetyldihydrolipoyllysine <=> Acetyl-CoA + Enzyme N6-(dihydrolipoyl)lysine. Acetyl-CoA + Enzyme N6-(dihydrolipoyl)lysine <=> CoA + [Dihydrolipoyllysine-residue acetyltransferase] S-acetyldihydrolipoyllysine (R02569, EC 2.3.1.12). Catalysed by pyruvate dehydrogenase E2 component (dihydrolipoyllysine-residue acetyltransferase): LMES_0664.
  Alternative to steps 1-3: Pyruvate => Acetyl-CoA. Pyruvate + CoA + NAD+ <=> Acetyl-CoA + CO2 + NADH + H+ (R00209, EC 1.2.1.104). Catalysed by pyruvate dehydrogenase E1 component subunit alpha: LMES_0662; pyruvate dehydrogenase E1 component subunit beta: LMES_0663; dihydrolipoyl dehydrogenase: LMES_0665; pyruvate dehydrogenase E2 component (dihydrolipoyllysine-residue acetyltransferase): LMES_0664.
4. Enzyme N6-(dihydrolipoyl)lysine <=> Enzyme N6-(lipoyl)lysine. Enzyme N6-(dihydrolipoyl)lysine + NAD+ <=> Enzyme N6-(lipoyl)lysine + NADH + H+ (R07618, EC 1.8.1.4). Catalysed by dihydrolipoyl dehydrogenase: LMES_0665.

[Glycolysis (Embden-Meyerhof pathway), glucose => pyruvate (module M00001, partly present)]
1. alpha-D-Glucose => alpha-D-Glucose 6-phosphate. ATP + alpha-D-Glucose <=> ADP + alpha-D-Glucose 6-phosphate (R01786, EC 2.7.1.2). Catalysed by glucokinase: LMES_0602.
2. alpha-D-Glucose 6-phosphate <=> D-Fructose 6-phosphate (R13199, EC 5.3.1.9). Catalysed by glucose-6-phosphate isomerase: LMES_0295.
3. D-Fructose 6-phosphate => D-Fructose 1,6-bisphosphate. Reaction R00756 or R05805. No gene is listed for this step.
4. D-Fructose 1,6-bisphosphate <=> Glycerone phosphate + D-Glyceraldehyde 3-phosphate. Reaction R01068. No gene is listed for this step.
5. Glycerone phosphate <=> D-Glyceraldehyde 3-phosphate. Reaction R01015 (LMES_0185), as in step 1 of module M00002.
6. D-Glyceraldehyde 3-phosphate <=> 3-Phospho-D-glyceroyl phosphate. Reaction R01061 (LMES_0247), as in step 2 of module M00002.
7. 3-Phospho-D-glyceroyl phosphate <=> 3-Phospho-D-glycerate. Reaction R01512 (LMES_1675), as in step 3 of module M00002.
8. 3-Phospho-D-glycerate <=> 2-Phospho-D-glycerate. Reaction R01518 (LMES_0707, LMES_1381, LMES_1629), as in step 4 of module M00002.
9. 2-Phospho-D-glycerate <=> Phosphoenolpyruvate. Reaction R00658 (LMES_0186), as in step 5 of module M00002.
10. Phosphoenolpyruvate => Pyruvate. Reaction R00200 (LMES_0699), as in step 6 of module M00002.

[Further reactions]
  alpha-D-Glucose <=> beta-D-Glucose (R01602, EC 5.1.3.3). Catalysed by aldose 1-epimerase: LMES_1093.
  beta-D-Glucose => beta-D-Glucose 6-phosphate. ATP + beta-D-Glucose <=> ADP + beta-D-Glucose 6-phosphate (R01600, EC 2.7.1.2). Catalysed by glucokinase: LMES_0602.
  alpha-D-Glucose 6-phosphate <=> beta-D-Glucose 6-phosphate (R02739, EC 5.3.1.9). Catalysed by glucose-6-phosphate isomerase: LMES_0295.
  alpha-D-Glucose 6-phosphate <=> beta-D-Fructose 6-phosphate (R02740, EC 5.3.1.9). Catalysed by glucose-6-phosphate isomerase: LMES_0295.
  (S)-Lactate <=> Pyruvate. (S)-Lactate + NAD+ <=> Pyruvate + NADH + H+ (R00703, EC 1.1.1.27). Catalysed by L-lactate dehydrogenase: LMES_0056.
  Ethanol <=> Acetaldehyde. Ethanol + NAD+ <=> Acetaldehyde + NADH + H+ (R00754, EC 1.1.1.1). Catalysed by acetaldehyde dehydrogenase / alcohol dehydrogenase: LMES_0117; alcohol dehydrogenase, propanol-preferring: LMES_1673.
  D-Glucose 1-phosphate <=> alpha-D-Glucose 6-phosphate (R00959, EC 5.4.2.2). Catalysed by phosphoglucomutase: LMES_0534.
  D-Glucose => alpha-D-Glucose 6-phosphate. Protein N(pi)-phospho-L-histidine + D-Glucose <=> Protein histidine + alpha-D-Glucose 6-phosphate (R02738, EC 2.7.1.199). Catalysed by sugar PTS system EIIA component: LMES_1130, LMES_0439.
  Salicin => Salicin 6-phosphate. Protein N(pi)-phospho-L-histidine + Salicin <=> Protein histidine + Salicin 6-phosphate (R04394, EC 2.7.1.-). Catalysed by sugar PTS system EIIA component: LMES_1130, LMES_0439.
  Salicin 6-phosphate => beta-D-Glucose 6-phosphate. Salicin 6-phosphate + H2O <=> Salicyl alcohol + beta-D-Glucose 6-phosphate (R05134, EC 3.2.1.86). Catalysed by 6-phospho-beta-glucosidase: LMES_0820, LMES_0851, LMES_0866.
  Arbutin => Arbutin 6-phosphate. Protein N(pi)-phospho-L-histidine + Arbutin <=> Protein histidine + Arbutin 6-phosphate (R05132, EC 2.7.1.-). Catalysed by sugar PTS system EIIA component: LMES_1130, LMES_0439.
  Arbutin 6-phosphate => beta-D-Glucose 6-phosphate. Arbutin 6-phosphate + H2O <=> Hydroquinone + beta-D-Glucose 6-phosphate (R05133, EC 3.2.1.86). Catalysed by 6-phospho-beta-glucosidase: LMES_0820, LMES_0851, LMES_0866.

[Modules complete in this genome]
  Glycolysis, core module involving three-carbon compounds (M00002)
  Pyruvate oxidation, pyruvate => acetyl-CoA (M00307)
